One subsystem of 16bestgem Phaeodactylum tricornutum, a genome-scale metabolic model of Phaeodactylum tricornutum: 6 reactions and 5 genes.

- GTP + 2 hydroxyl radical -> 8-oxo-GTP + H2O in the cytosol. RXN-11409, no gene assigned.
- 8-oxo-GTP + H2O -> 8-oxo-GDP + phosphate + H+ in the cytosol. RXN-20667, encoded by (PHATRDRAFT_49101) or (PHATRDRAFT_47078) or (PHATRDRAFT_49040).
- 8-oxo-GDP + H2O -> 8-oxo-GMP + phosphate + H+ in the cytosol. RXN-14002, encoded by (PHATRDRAFT_5423) or (PHATRDRAFT_14808).
- dGTP + 2 hydroxyl radical -> 8-oxo-dGTP + H2O in the cytosol. RXN-11410, no gene assigned.
- 8-oxo-dGTP + H2O -> 8-oxo-dGDP + phosphate + H+ in the cytosol. RXN-20666, encoded by (PHATRDRAFT_49101) or (PHATRDRAFT_47078) or (PHATRDRAFT_49040).
- 8-oxo-dGDP + H2O -> 8-oxo-dGMP + phosphate + H+ in the cytosol. 8-oxo-dGDP phosphatase, encoded by (PHATRDRAFT_5423) or (PHATRDRAFT_14808).

Subsystem: 8-oxo-(d)GTP detoxification II